Exchange and demand reactions in Streptococcus parasanguinis ATCC 15912
Subsystem of EMBL GEMs Streptococcus parasanguinis ATCC 15912, a genome-scale metabolic model of Streptococcus parasanguinis ATCC 15912. It holds 129 reactions.

Boundary reactions, extracellular space, both ways: (R)-Propane-1,2-diol; D-Glucose; H2O; Meso-2,6-Diaminoheptanedioate; H+; 2 Hydroxymethyl phenol; 2-Phosphoglycolate; L-Leucine; L-alanine-D-glutamate-meso-2,6-diaminoheptanedioate; L-Alanine; Chloride; L-alanine-D-glutamate-meso-2,6-diaminoheptanedioate-D-alanine; Dextrin; L-Arabinose; L Arabinitol; Acetaldehyde; Choline; N-Acetylneuraminate; Phosphate; Riboflavin; Ammonium; Adenine; L-Malate; D-Alanyl-D-alanine; L-Cysteine; D-Alanine; L-Glutamine; Glycine; L-Serine; L-Threonine; L-Arginine; Cys-Gly; Maltose; Maltotriose; N-Acetyl-D-glucosamine(anhydrous)N-Acetylmuramic acid; D Arabinose; Fe3+; Arbutin; Ornithine; Potassium; L-Proline; Cellobiose; Methanol; Alpha Methyl D glucoside; Beta Methylglucoside; Butyrate (n-C4:0); Benzoate; Calcium; Magnesium; Mn2+; Co2+; Zinc; Succinate; Formate; CO2; Coenzyme A; L-Carnitine; Cu2+; O2; L-Glutamate; Diacetyl; Deoxycytidine; D-Lactate; D-Serine; Fe2+; Formamide; D-Fructose; Sn-Glycero-3-phosphoethanolamine; Reduced glutathione; Glycerol 3-phosphate; Glycine betaine; Glycolate; Glycerol; Oxidized glutathione; Hydrogen peroxide; Guanine; Hydrogen sulfide; L-Histidine; 4-Hydroxyphenylacetate; Hydroquinone; Hypoxanthine; L-Isoleucine; Lactose; Maltoheptaose; Two linked disacharide pentapeptide murein units (uncrosslinked, middle of chain); Two disacharide linked murein units, pentapeptide crosslinked tetrapeptide (A2pm->D-ala) (middle of chain); Two disacharide linked murein units, pentapeptide corsslinked tripeptide (A2pm->A2pm) (middle of chain); Three linked disacharide pentapeptide murein units (uncrosslinked, middle of chain); Three disacharide linked murein units (pentapeptide crosslinked tetrapeptide (A2pm->D-ala) tetrapeptide corsslinked tetrapeptide (A2pm->D-ala)) (middle of chain); Two disacharide linked murein units, tetrapeptide corsslinked tetrapeptide (A2pm->D-ala) (middle of chain); Three disacharide linked murein units (tetrapeptide crosslinked tetrapeptide (A2pm->D-ala) & tetrapeptide corsslinked tetrapeptide (A2pm->D-ala)) (middle of chain); Two linked disacharide pentapeptide and tetrapeptide murein units (uncrosslinked, middle of chain); Two linked disacharide tetrapeptide murein units (uncrosslinked, middle of chain); Two linked disacharide tetrapeptide and tripeptide murein units (uncrosslinked, middle of chain); Two linked disacharide pentapeptide and tripeptide murein units (uncrosslinked, middle of chain); Melibiose; L-Methionine; Undecaprenyl-diphospho-N-acetylmuramoyl-(N-acetylglucosamine)-L-ala-D-glu-meso-2,6-diaminopimeloyl-D-ala-D-ala; Undecaprenyl diphosphate; NMN; Nitrite; Undecaprenyl diphosphate galactose-rhamnose-mannose-abequose-acetyl; Phthiocerol dimycocerosate A (Mtb); (R)-Pantothenate; O-Phospho-L-serine; Putrescine; Pullulan (n=1200 repeat units, alpha-1,4 and alph-1,6 bounds); Urate; L-Tyrosine; L-Valine; Raffinose; Spermidine; D-Ribose; L-Rhamnose; Salmochelin-S4-Fe-III; Salmochelin-S4; Salicin; Sulfur; Sucrose; Tetrathionate; Thiamin; Trehalose; Thiosulfate; Undecaprenyl phosphate; Uracil; Xanthine.
Boundary reactions, cytosol, leaves the system: 5'-deoxyribose; Lipoate (protein bound); (2R,4S)-2-methyl-2,3,3,4-tetrahydroxytetrahydrofuran.